Pathway: 2-Oxocarboxylic acid metabolism - Nocardioides sp. LMS-CY
KEGG pathway nocl01210
Organism: Nocardioides sp. LMS-CY (Prokaryotes > Bacteria > Actinomycetota > Nocardioides)
Projected from a reference pathway through KEGG orthologs, so not all of it need apply to this organism.
Only part of this genome's gene assignments is listed here.
Class: Pathway map

Valine/isoleucine biosynthesis, pyruvate => valine / 2-oxobutanoate => isoleucine (module M00019, complete in this genome)
1) Pyruvate => (S)-2-Acetolactate. (S)-2-Acetolactate + CO2 <=> 2 Pyruvate (R00226, EC 2.2.1.6). Catalysed by acetolactate synthase I/III small subunit: ilvN (KM427_18265).
2) (S)-2-Acetolactate <=> 3-Hydroxy-3-methyl-2-oxobutanoic acid (R05071, EC 1.1.1.86). Catalysed by ketol-acid reductoisomerase: ilvC (KM427_18260).
3) 3-Hydroxy-3-methyl-2-oxobutanoic acid => (R)-2,3-Dihydroxy-3-methylbutanoate. (R)-2,3-Dihydroxy-3-methylbutanoate + NADP+ <=> 3-Hydroxy-3-methyl-2-oxobutanoic acid + NADPH + H+ (R04440, EC 1.1.1.86). Catalysed by ketol-acid reductoisomerase: ilvC.
* Alternative to steps 2-3: (S)-2-Acetolactate => (R)-2,3-Dihydroxy-3-methylbutanoate. (R)-2,3-Dihydroxy-3-methylbutanoate + NADP+ <=> (S)-2-Acetolactate + NADPH + H+ (R04439, EC 1.1.1.86). Catalysed by ketol-acid reductoisomerase: ilvC.
4) (R)-2,3-Dihydroxy-3-methylbutanoate => 3-Methyl-2-oxobutanoic acid. (R)-2,3-Dihydroxy-3-methylbutanoate <=> 3-Methyl-2-oxobutanoic acid + H2O (R04441, EC 4.2.1.9). Catalysed by dihydroxy-acid dehydratase: ilvD (KM427_18435), ilvD (KM427_18440).
5) 3-Methyl-2-oxobutanoic acid <=> L-Valine. Reaction R01214.
6) New starting compound: 2-Oxobutanoate => (S)-2-Aceto-2-hydroxybutanoate. Pyruvate + 2-Oxobutanoate <=> (S)-2-Aceto-2-hydroxybutanoate + CO2 (R08648, EC 2.2.1.6). Catalysed by acetolactate synthase I/III small subunit: ilvN.
7) (S)-2-Aceto-2-hydroxybutanoate <=> (R)-3-Hydroxy-3-methyl-2-oxopentanoate (R05069, EC 1.1.1.86). Catalysed by ketol-acid reductoisomerase: ilvC.
8) (R)-3-Hydroxy-3-methyl-2-oxopentanoate => (R)-2,3-Dihydroxy-3-methylpentanoate. (R)-2,3-Dihydroxy-3-methylpentanoate + NADP+ <=> (R)-3-Hydroxy-3-methyl-2-oxopentanoate + NADPH + H+ (R05068, EC 1.1.1.86). Catalysed by ketol-acid reductoisomerase: ilvC.
9) (R)-2,3-Dihydroxy-3-methylpentanoate => (S)-3-Methyl-2-oxopentanoic acid. (R)-2,3-Dihydroxy-3-methylpentanoate <=> (S)-3-Methyl-2-oxopentanoic acid + H2O (R05070, EC 4.2.1.9). Catalysed by dihydroxy-acid dehydratase: ilvD.
10) (S)-3-Methyl-2-oxopentanoic acid <=> L-Isoleucine. Reaction R02199.

Citrate cycle, first carbon oxidation, oxaloacetate => 2-oxoglutarate (module M00010, complete in this genome)
1) Oxaloacetate + Acetyl-CoA => Citrate. Reaction R00351.
2) Citrate => Isocitrate. Citrate <=> cis-Aconitate + H2O (R01325, EC 4.2.1.3). Catalysed by aconitate hydratase A / 2-methylisocitrate dehydratase: KM427_11955. Then: Isocitrate <=> cis-Aconitate + H2O (R01900, EC 4.2.1.3). Catalysed by aconitate hydratase A / 2-methylisocitrate dehydratase: KM427_11955. Alternatively: Citrate <=> Isocitrate (R01324, EC 4.2.1.3). Catalysed by aconitate hydratase A / 2-methylisocitrate dehydratase: KM427_11955.
3) Isocitrate => 2-Oxoglutarate. Reaction R01899 then R00268 or R00267 or R00709.

Leucine biosynthesis, 2-oxoisovalerate => 2-oxoisocaproate (module M00432, complete in this genome)
1) 3-Methyl-2-oxobutanoic acid + Acetyl-CoA => alpha-Isopropylmalate. alpha-Isopropylmalate + CoA <=> Acetyl-CoA + 3-Methyl-2-oxobutanoic acid + H2O (R01213, EC 2.3.3.13). Catalysed by 2-isopropylmalate synthase: cimA (KM427_09310), leuA (KM427_17135).
2) alpha-Isopropylmalate => (2R,3S)-3-Isopropylmalate. alpha-Isopropylmalate <=> 2-Isopropylmaleate + H2O (R03968, EC 4.2.1.33). Catalysed by 3-isopropylmalate/(R)-2-methylmalate dehydratase large subunit: leuC (KM427_09805); 3-isopropylmalate/(R)-2-methylmalate dehydratase small subunit: leuD (KM427_09810). Then: (2R,3S)-3-Isopropylmalate <=> 2-Isopropylmaleate + H2O (R04001, EC 4.2.1.33). Catalysed by 3-isopropylmalate/(R)-2-methylmalate dehydratase large subunit: leuC; 3-isopropylmalate/(R)-2-methylmalate dehydratase small subunit: leuD.
3) (2R,3S)-3-Isopropylmalate => 4-Methyl-2-oxopentanoate. Reaction R04426 then R01652.

Further reactions
* N-Acetyl-L-glutamate => N-Acetyl-L-glutamate 5-phosphate. ATP + N-Acetyl-L-glutamate <=> ADP + N-Acetyl-L-glutamate 5-phosphate (R02649, EC 2.7.2.8). Catalysed by acetylglutamate kinase: argB (KM427_14710).
* N-Acetyl-L-glutamate 5-phosphate => N-Acetyl-L-glutamate 5-semialdehyde. N-Acetyl-L-glutamate 5-semialdehyde + Orthophosphate + NADP+ <=> N-Acetyl-L-glutamate 5-phosphate + NADPH + H+ (R03443, EC 1.2.1.38). Catalysed by N-acetyl-gamma-glutamyl-phosphate reductase: argC (KM427_14720).
* (R)-2-Methylmalate => 2-Methylmaleate. (R)-2-Methylmalate <=> 2-Methylmaleate + H2O (R03896, EC 4.2.1.35). Catalysed by 3-isopropylmalate/(R)-2-methylmalate dehydratase large subunit: leuC; 3-isopropylmalate/(R)-2-methylmalate dehydratase small subunit: leuD.
* 2-Methylmaleate => D-erythro-3-Methylmalate. 2-Methylmaleate + H2O <=> D-erythro-3-Methylmalate (R03898, EC 4.2.1.35). Catalysed by 3-isopropylmalate/(R)-2-methylmalate dehydratase large subunit: leuC; 3-isopropylmalate/(R)-2-methylmalate dehydratase small subunit: leuD.
* 2-Oxoglutarate => Succinyl-CoA. 2 Reduced ferredoxin + Succinyl-CoA + CO2 + 2 H+ <=> 2 Oxidized ferredoxin + 2-Oxoglutarate + CoA (R01197, EC 1.2.7.11, 1.2.7.3). Catalysed by 2-oxoglutarate/2-oxoacid ferredoxin oxidoreductase subunit beta: KM427_20490.
* 2-Oxoglutarate => Succinyl-CoA. 2-Oxoglutarate + CoA + NAD+ <=> Succinyl-CoA + CO2 + NADH + H+ (R08549, EC 1.2.1.105). Catalysed by dihydrolipoyl dehydrogenase: lpdA (KM427_15700), lpdA (KM427_15950), lpdA (KM427_19520).
* 2-Oxoadipate => Glutaryl-CoA. 2-Oxoadipate + CoA + NAD+ <=> Glutaryl-CoA + CO2 + NADH + H+ (R01933, EC 1.2.1.-). Catalysed by dihydrolipoyl dehydrogenase: lpdA.
* Pyruvate => Acetyl-CoA. Pyruvate + CoA + NAD+ <=> Acetyl-CoA + CO2 + NADH + H+ (R00209, EC 1.2.1.104). Catalysed by dihydrolipoyl dehydrogenase: lpdA; pyruvate dehydrogenase E2 component (dihydrolipoyllysine-residue acetyltransferase): KM427_15365.
* Pyruvate => Acetyl-CoA. 2 Reduced ferredoxin + Acetyl-CoA + CO2 + 2 H+ <=> 2 Oxidized ferredoxin + Pyruvate + CoA (R01196, EC 1.2.7.11). Catalysed by 2-oxoglutarate/2-oxoacid ferredoxin oxidoreductase subunit beta: KM427_20490.
* 3-Methyl-2-oxobutanoic acid => 2-Methylpropanoyl-CoA. 3-Methyl-2-oxobutanoic acid + CoA + NAD+ <=> 2-Methylpropanoyl-CoA + CO2 + NADH + H+ (R01210, EC 1.2.1.25). Catalysed by 2-oxoisovalerate dehydrogenase E1 component subunit alpha: pdhA (KM427_24285); 2-oxoisovalerate dehydrogenase E1 component subunit beta: KM427_24280; dihydrolipoyl dehydrogenase: lpdA.
* (S)-3-Methyl-2-oxopentanoic acid => (S)-2-Methylbutanoyl-CoA. (S)-3-Methyl-2-oxopentanoic acid + CoA + NAD+ <=> (S)-2-Methylbutanoyl-CoA + CO2 + NADH + H+ (R03171, EC 1.2.1.25). Catalysed by 2-oxoisovalerate dehydrogenase E1 component subunit alpha: pdhA; 2-oxoisovalerate dehydrogenase E1 component subunit beta: KM427_24280; dihydrolipoyl dehydrogenase: lpdA.
* alpha-Isopropylmalate => (2R,3S)-3-Isopropylmalate. (2R,3S)-3-Isopropylmalate <=> alpha-Isopropylmalate (R10170, EC 4.2.1.33). Catalysed by 3-isopropylmalate/(R)-2-methylmalate dehydratase large subunit: leuC; 3-isopropylmalate/(R)-2-methylmalate dehydratase small subunit: leuD.
* 4-Methyl-2-oxopentanoate => 3-Methylbutanoyl-CoA. 4-Methyl-2-oxopentanoate + CoA + NAD+ <=> 3-Methylbutanoyl-CoA + CO2 + NADH + H+ (R01651, EC 1.2.1.25). Catalysed by 2-oxoisovalerate dehydrogenase E1 component subunit alpha: pdhA; 2-oxoisovalerate dehydrogenase E1 component subunit beta: KM427_24280; dihydrolipoyl dehydrogenase: lpdA.
* 2-(2'-Methylthio)ethylmalic acid <=> 3-(2'-Methylthio)ethylmalic acid (R08620, EC 4.2.1.170). Catalysed by 3-isopropylmalate/(R)-2-methylmalate dehydratase large subunit: leuC.
* 2-(3'-Methylthio)propylmalic acid <=> 3-(3'-Methylthio)propylmalic acid (R08624, EC 4.2.1.170). Catalysed by 3-isopropylmalate/(R)-2-methylmalate dehydratase large subunit: leuC.
* 2-(4'-Methylthio)butylmalic acid <=> 3-(4'-Methylthio)butylmalic acid (R08628, EC 4.2.1.170). Catalysed by 3-isopropylmalate/(R)-2-methylmalate dehydratase large subunit: leuC.
* 2-(5'-Methylthio)pentylmalic acid <=> 3-(5'-Methylthio)pentylmalic acid (R08634, EC 4.2.1.170). Catalysed by 3-isopropylmalate/(R)-2-methylmalate dehydratase large subunit: leuC.
* 2-(6'-Methylthio)hexylmalic acid <=> 3-(6'-Methylthio)hexylmalic acid (R08641, EC 4.2.1.170). Catalysed by 3-isopropylmalate/(R)-2-methylmalate dehydratase large subunit: leuC.
* 2-(7'-Methylthio)heptylmalic acid <=> 3-(7'-Methylthio)heptylmalic acid (R08645, EC 4.2.1.170). Catalysed by 3-isopropylmalate/(R)-2-methylmalate dehydratase large subunit: leuC.

Modules complete in this genome
* Valine/isoleucine biosynthesis, pyruvate => valine / 2-oxobutanoate => isoleucine (M00019)
* Ornithine biosynthesis, glutamate => ornithine (M00028)
* Citrate cycle, first carbon oxidation, oxaloacetate => 2-oxoglutarate (M00010)
* Citrate cycle, second carbon oxidation, 2-oxoglutarate => oxaloacetate (M00011)
* Leucine biosynthesis, 2-oxoisovalerate => 2-oxoisocaproate (M00432)
